# Cationic antimicrobial peptide (CAMP) resistance - Legionella pneumophila subsp. pneumophila Thunder Bay
KEGG pathway lpm01503
Organism: Legionella pneumophila subsp. pneumophila Thunder Bay (Prokaryotes > Bacteria > other Gammaproteobacteria > Legionella)
Genes are placed on KEGG's reference pathway by orthology. The organism may not use every step.
Class: Human Diseases > Drug resistance: antimicrobial

Cationic antimicrobial peptides (CAMPs) play an important role in host defense against microbial infection and are key components of the innate immune response. These are found among all classes of life ranging from prokaryotes to humans. In addition to the natural peptides, thousands of synthetic variants have been produced. CAMPs weaken the integrity of the bacterial inner and outer membranes and subsequently kill bacterial cells. On the other hand, bacteria have developed a number of mechanisms against CAMPs. These resistance mechanisms include decreased affinity to CAMPs by substitution of anionic cell surface constituents with cationic molecules; biosynthesis and crosslinking of cell envelope components; external trapping mechanisms that bind or neutralize the CAMPs by direct secretion of proteins, or the release of CAMPs binding molecules from the host cell surface; membrane efflux pumps; and production of peptidases.

[Interactions and regulation (reference wiring, genes placed by orthology)]
lasB1/lasB/proA1 inhibits LL-37.
cpxA activates cpxR.
cpxR induces expression of amiB, htrA, dsbA and LP6_1943 [PPIA].
acrA binds acrB.
The complex of acrA + acrB binds tolC/LP6_2960 [tolC].
lpxA activates KDO2-lipid A.

[Genes]
pagP (LP6_0026): palmitoyl transferase [K12973; EC 2.3.1.251]
lasB1 (LP6_1633): class 4 metalloprotease [K01399; EC 3.4.24.26]
lasB (LP6_3016): virulence metalloprotease [K01399; EC 3.4.24.26]
proA1 (LP6_0458): zinc metalloproteinase precursor [K01399; EC 3.4.24.26]
cpxA (LP6_1418): sensor histidine kinase CpxA [K07640; EC 2.7.13.3]
cpxR (LP6_1419): transcriptional regulatory protein CpxR [K07662]
amiB (LP6_2731): N-acetylmuramoyl-L-alanine amidase [K01448; EC 3.5.1.28]
htrA (LP6_1312): protease DO [K04771; EC 3.4.21.107]
dsbA (LP6_0127): thiol:disulfide interchange protein DsbA [K03673; EC 1.8.4.15]
LP6_1943: peptidyl-prolyl cis-trans isomerase A (cyclophilin A) [K03767; EC 5.2.1.8]
acrA (LP6_0703): acriflavin resistance protein E [K03585]
acrB (LP6_0702): acriflavin resistance protein [K18138]
tolC (LP6_0682): outer membrane protein TolC [K12340]
LP6_2960: outer membrane efflux protein [K12340]
lpxA (LP6_0502): UDP-N-acetylglucosamine acyltransferase [K00677; EC 2.3.1.129]
lpxA (LP6_2978): UDP-N-acetylglucosamine acyltransferase [K00677; EC 2.3.1.129]
